Pathway: beta-Alanine metabolism - Xanthomonas campestris pv. campestris 8004
KEGG pathway xcb00410
Organism: Xanthomonas campestris pv. campestris 8004 (Prokaryotes > Bacteria > other Gammaproteobacteria > Xanthomonas)
The steps and any description are KEGG's general ones. This genome's genes are matched to them by orthology.
Class: Metabolism > Metabolism of other amino acids

Reactions
  Propenoyl-CoA <=> 3-Hydroxypropionyl-CoA. 3-Hydroxypropionyl-CoA <=> Propenoyl-CoA + H2O (R03045, EC 4.2.1.17). Catalysed by 3-hydroxyacyl-CoA dehydrogenase / enoyl-CoA hydratase / 3-hydroxybutyryl-CoA epimerase: XC_2975.
  3-Oxopropanoate => Acetyl-CoA. 3-Oxopropanoate + CoA + NAD+ <=> Acetyl-CoA + CO2 + NADH + H+ (R00705, EC 1.2.1.18, 1.2.1.27). Catalysed by malonate-semialdehyde dehydrogenase (acetylating) / methylmalonate-semialdehyde dehydrogenase: XC_2981.
  3-Oxopropanoate => Acetyl-CoA. 3-Oxopropanoate + CoA + NADP+ <=> Acetyl-CoA + CO2 + NADPH + H+ (R00706, EC 1.2.1.18). Catalysed by malonate-semialdehyde dehydrogenase (acetylating) / methylmalonate-semialdehyde dehydrogenase: XC_2981.
  3-Oxopropanoate <=> beta-Alanine. L-Alanine + 3-Oxopropanoate <=> Pyruvate + beta-Alanine (R00907, EC 2.6.1.18). Catalysed by beta-alanine--pyruvate transaminase: XC_1759.
  beta-Alanine => Pantothenate. ATP + (R)-Pantoate + beta-Alanine <=> AMP + Diphosphate + Pantothenate (R02473, EC 6.3.2.1). Catalysed by pantoate--beta-alanine ligase: XC_2467.
  L-Aspartate => beta-Alanine. L-Aspartate <=> beta-Alanine + CO2 (R00489, EC 4.1.1.11). Catalysed by aspartate 1-decarboxylase: XC_2466.
  3-Aminopropanal => beta-Alanine. 3-Aminopropanal + NAD+ + H2O <=> beta-Alanine + NADH + H+ (R00904, EC 1.2.1.3). Catalysed by aldehyde dehydrogenase (NAD+): XC_3421.
  4-Aminobutyraldehyde => 4-Aminobutanoate. 4-Aminobutyraldehyde + NAD+ + H2O <=> 4-Aminobutanoate + NADH + H+ (R02549, EC 1.2.1.3). Catalysed by aldehyde dehydrogenase (NAD+): XC_3421.
